AGORA2 Escherichia coli p0305293 5: Ascorbate and aldarate metabolism
Organism: Escherichia coli p0305293 5
6 reactions and 4 genes.

- L-ascorbate-6-phosphate + H2O => 3-keto-L-gulonate-6-phosphate + H+ in the cytosol. L-ascorbate 6-phosphate lactonase (EC 3.1.1.-), encoded by ECP03052935_RS25010.
- D-Galactarate => 5-Dehydro-4-deoxy-D-glucarate + H2O in the cytosol. galactarate dehydratase (EC 4.2.1.42), encoded by ECP03052935_RS19830.
- 5-Dehydro-4-deoxy-D-glucarate => 2-Hydroxy-3-oxopropanoate + Pyruvate in the cytosol. 5-dehydro-4-deoxyglucarate aldolase (EC 4.1.2.20), encoded by ECP03052935_RS19820.
- 2-Hydroxy-3-oxopropanoate + Pyruvate <=> 2-Dehydro-3-deoxy-D-glucarate in the cytosol. 2-dehydro-3-deoxyglucarate aldolase (EC 4.1.2.20), encoded by ECP03052935_RS19820.
- D-glucarate(2-) => 5-Dehydro-4-deoxy-D-glucarate + H2O in the cytosol. glucarate dehydratase (EC 4.2.1.40), encoded by ECP03052935_RS17470.
- D-glucarate(2-) => 2-Dehydro-3-deoxy-D-glucarate + H2O in the cytosol. D-glucarate hydro-lyase (EC 4.2.1.40), encoded by ECP03052935_RS17470.